Base excision repair - Mesorhizobium sp. AaZ16
KEGG pathway meaa03410
Organism: Mesorhizobium sp. AaZ16 (Prokaryotes > Bacteria > Alphaproteobacteria > Mesorhizobium)
The steps and any description are KEGG's general ones. This genome's genes are matched to them by orthology.
Class: Genetic Information Processing > Replication and repair

Base excision repair (BER) is the predominant DNA damage repair pathway for the processing of small base lesions, derived from oxidation and alkylation damages. BER is normally defined as DNA repair initiated by lesion-specific DNA glycosylases and completed by either of the two sub-pathways: short-patch BER where only one nucleotide is replaced and long-patch BER where 2-13 nucleotides are replaced. Each sub-pathway of BER relies on the formation of protein complexes that assemble at the site of the DNA lesion and facilitate repair in a coordinated fashion. This process of complex formation appears to provide an increase in specificity and efficiency to the BER pathway, thereby facilitating the maintenance of genome integrity by preventing the accumulation of highly toxic repair intermediates.

## Genes
- nth (ACG873_27145): (GenBank) endonuclease III [K10773; EC 3.2.2.-, 4.2.99.18]
- mutY (ACG873_05460): (GenBank) A/G-specific adenine glycosylase [K03575; EC 3.2.2.31]
- ACG873_26835: DNA-3-methyladenine glycosylase [K03652; EC 3.2.2.21]
- mutM (ACG873_28125): (GenBank) bifunctional DNA-formamidopyrimidine glycosylase/DNA-(apurinic or apyrimidinic site) lyase [K10563; EC 3.2.2.23, 4.2.99.18]
- ACG873_20680: DNA-3-methyladenine glycosylase family protein [K01247; EC 3.2.2.21]
- ACG873_30930: DNA-3-methyladenine glycosylase I [K01246; EC 3.2.2.20]
- ACG873_06470: uracil-DNA glycosylase [K21929; EC 3.2.2.27]
- ACG873_19800: UdgX family uracil-DNA binding protein [K21929; EC 3.2.2.27]
- xth (ACG873_10655): (GenBank) exodeoxyribonuclease III [K01142; EC 3.1.11.2]
- ACG873_23435: exodeoxyribonuclease III [K01142; EC 3.1.11.2]
- ACG873_26880: exodeoxyribonuclease III [K01142; EC 3.1.11.2]
- polA (ACG873_26975): (GenBank) DNA polymerase I [K02335; EC 2.7.7.7]
- recJ (ACG873_10920): (GenBank) single-stranded-DNA-specific exonuclease RecJ [K07462; EC 3.1.-.-]
- ligA (ACG873_15675): (GenBank) NAD-dependent DNA ligase LigA [K01972; EC 6.5.1.2]
